Path2Models BMID000000141768: Caprolactam degradation
Organism: Prevotella melaninogenica (strain ATCC 25845 / DSM 7089 / JCM 6325 / VPI 2381 / B282)
1 reaction.
The model assigns no subsystems; reactions are grouped by the KEGG pathway of their KEGG reaction, so a group may be only a fragment of its pathway. Arrows are two-way because the pipeline did not curate directions.

1. (S)-3-hydroxyacyl-CoA:NAD+ oxidoreductase (MNXR60328_i), EC 1.1.1.157, 1.1.1.35
   H(+) + NADH(2-) + 3-oxoadipyl-CoA(5-) <-> 3-hydroxyadipyl-CoA + NAD(+)  (intracellular)
   KEGG R06941